One subsystem of AGORA2 Escherichia coli 96 0107, a genome-scale metabolic model of Escherichia coli 96 0107, version 2.01: 29 reactions and 32 genes.

- chorismate + L-glutamine → 4-amino-4-deoxychorismate + L-glutamate in the cytosol. 4-amino-4-deoxychorismate synthase (EC 2.6.1.85), encoded by 1005415.3.2449_22.peg or 1005415.3.4180_21.peg. MetaNetX MNXR30623.
- 4-amino-4-deoxychorismate → 4-Aminobenzoate + H+ + Pyruvate in the cytosol. 4-aminobenzoate synthase (EC 4.1.3.38), encoded by 1005415.3.1590.peg. MetaNetX MNXR467.
- 2-Amino-4-hydroxy-6-hydroxymethyl-7,8-dihydropteridine + 4-Aminobenzoate → Dihydropteroate + H2O in the cytosol. dihydropteroate synthase (EC 2.5.1.15), encoded by (WP_000764731.1 or BD89_RS05655) or WP_000445231.1. MetaNetX MNXR1587.
- ATP + Dihydropteroate + L-glutamate → ADP + 7,8-Dihydrofolate + H+ + phosphate in the cytosol. dihydrofolate synthase (EC 6.3.2.12), encoded by 1005415.3.3124_11_19.peg. MetaNetX MNXR32670.
- 7,8-Dihydrofolate + NADP+ ⇌ Folate + NADPH in the cytosol. dihydrofolate reductase (EC 1.5.1.3), encoded by BD89_RS13805 or (BD89_RS23070 or WP_000624372.1). MetaNetX MNXR2269.
- 7,8-Dihydrofolate + H+ + NADPH ⇌ NADP+ + 5,6,7,8-Tetrahydrofolate in the cytosol. Dihydrofolate Reductase (EC 1.5.1.3), encoded by 1005415.3.267_12.peg. Rhea 15012; KEGG R00939; MetaNetX MNXR97401.
- 5-formyltetrahydrofolate(2-) + L-glutamate ⇌ H+ + N-Formyl-L-glutamate + 5,6,7,8-Tetrahydrofolate in the cytosol. 5-Formyltetrahydrofolate:L-glutamate N-formiminotransferase, encoded by BD89_RS05185 or WP_000004459.1.
- ATP + L-glutamate + 5,6,7,8-Tetrahydrofolate → ADP + H+ + phosphate + Tetrahydrofolyl-[Glu](2) in the cytosol. TetrahydrofolateL-glutamate gamma-ligase (ADP-forming) (EC 6.3.2.17), encoded by 1005415.3.3124_11_19.peg. MetaNetX MNXR82872.
- 5-Formiminotetrahydrofolate + L-glutamate ⇌ N-Formimidoyl-L-glutamate + H+ + 5,6,7,8-Tetrahydrofolate in the cytosol. Glutamate formiminotransferase (EC 2.1.2.5) @ Glutamate formyltransferase, encoded by WP_000004459.1 or BD89_RS05185. MetaNetX MNXR32839.
- Glycine + NAD+ + 5,6,7,8-Tetrahydrofolate → CO2 + 5,10-Methylenetetrahydrofolate + NADH + Ammonium in the cytosol. Glycine Cleavage System (EC 2.1.2.10), encoded by WP_001028610.1 or BD89_RS08890. MetaNetX MNXR83036.
- 5-Methyltetrahydrofolate + NADP+ ⇌ 2 H+ + 5,10-Methylenetetrahydrofolate + NADPH in the cytosol. methylenetetrahydrofolate reductase NADPH2 (EC 1.5.1.20), encoded by WP_001008791.1 or BD89_RS01705. MetaNetX MNXR3645.
- 5,10-Methylenetetrahydrofolate + NADP+ ⇌ 5,10-Methenyltetrahydrofolate + NADPH in the cytosol. Methylenetetrahydrofolate Dehydrogenase (NADP) (EC 1.5.1.5), encoded by BD89_RS20685 and BD89_RS20685. Rhea 22815; KEGG R01220; MetaNetX MNXR101749.
- 5-formyltetrahydrofolate(2-) + H+ ⇌ H2O + 5,10-Methenyltetrahydrofolate in the cytosol. aminomethyltransferase, encoded by WP_001028610.1 or BD89_RS08890. MetaNetX MNXR2272.
- H2O + 5,10-Methenyltetrahydrofolate ⇌ 10-Formyltetrahydrofolate + H+ in the cytosol. Methenyltetrahydrofolate Cyclohydrolase (EC 3.5.4.9), encoded by BD89_RS20685 and BD89_RS20685. Rhea 23703; KEGG R01655; MetaNetX MNXR101748.
- 10-Formyltetrahydrofolate + ATP + 4 L-glutamate → 10-formyltetrahydrofolate-[Glu](5) + ADP + 3 H2O + H+ + phosphate in the cytosol. Folylpolyglutamate Synthetase (10Fthf) (EC 6.3.2.17), encoded by BD89_RS09735 and BD89_RS09735. MetaNetX MNXR81305.
- 10-Formyltetrahydrofolate + H2O → Formate + H+ + 5,6,7,8-Tetrahydrofolate in the cytosol. formyltetrahydrofolate deformylase (EC 3.5.1.10), encoded by WP_000555853.1 or BD89_RS15930. MetaNetX MNXR2317.
- N2-Formyl-N1-(5-phospho-D-ribosyl)glycinamide + 2 H+ + 5,6,7,8-Tetrahydrofolate ⇌ N1-(5-Phospho-D-ribosyl)glycinamide + H2O + 5,10-Methenyltetrahydrofolate in the cytosol. rxn03005, encoded by WP_001028610.1 or BD89_RS08890.
- 2-Amino-4-hydroxy-6-hydroxymethyl-7,8-dihydropteridine diphosphate + 4-Aminobenzoate → Dihydropteroate + Diphosphate in the cytosol. dihydropteroate synthase (EC 2.5.1.15), encoded by 1005415.3.4022.peg. MetaNetX MNXR69004.
- 7,8-dihydroneopterin 3-triphosphate(4-) + 3 H2O → Dihydroneopterin + 2 H+ + 3 phosphate in the cytosol. alkaline phosphatase (Dihydroneopterin) (EC 3.1.3.1), encoded by BD89_RS21455 or WP_001301493.1. MetaNetX MNXR603.
- Dihydroneopterin → 2-Amino-4-hydroxy-6-hydroxymethyl-7,8-dihydropteridine + glycolaldehyde in the cytosol. dihydroneopterin aldolase (EC 4.1.2.25), encoded by 1005415.3.3900_7.peg. MetaNetX MNXR1567.
- 2-Amino-4-hydroxy-6-hydroxymethyl-7,8-dihydropteridine + ATP → 2-Amino-4-hydroxy-6-hydroxymethyl-7,8-dihydropteridine diphosphate + AMP + H+ in the cytosol. 2-amino-4-hydroxy-6-hydroxymethyldihydropteridine diphosphokinase (EC 2.7.6.3), encoded by 1005415.3.363.peg. MetaNetX MNXR55638.
- meso-2,6-Diaminoheptanedioate + H2O + NADP+ ⇌ H+ + L-2-Amino-6-oxopimelate + NADPH + Ammonium in the cytosol. Meso-diaminopimelate D-dehydrogenase (EC 1.4.1.16), encoded by 1005415.3.3640.peg. MetaNetX MNXR93769.
- 7,8-dihydroneopterin 3-triphosphate(4-) + H2O → Dihydroneopterin monophosphate + H+ + Diphosphate in the cytosol. Dihydroneopterin triphosphate pyrophosphatase (EC 3.6.1.-), no gene assigned. MetaNetX MNXR1717.
- Dihydroneopterin monophosphate + H2O → Dihydroneopterin + phosphate in the cytosol. Dihydroneopterin monophosphate dephosphorylase (EC 3.6.1.-), no gene assigned. MetaNetX MNXR1716.
- 5-formyltetrahydrofolate(2-) + ATP → ADP + 5,10-Methenyltetrahydrofolate + phosphate in the cytosol. 5-Formethyltetrahydrofolate Cyclo-Ligase (EC 6.3.3.2), encoded by BD89_RS06965 or WP_000192748.1. Rhea 10491; KEGG R02301; MetaNetX MNXR99668.
- GTP + H2O → Formamidopyrimidine nucleoside triphosphate in the cytosol. GTP 7, 8-8, 9-Dihydrolase (EC 3.5.4.16), encoded by BD89_RS10495 or (BD89_RS03045 or WP_001065705.1). MetaNetX MNXR2834.
- Formamidopyrimidine nucleoside triphosphate + H2O → 2,5-Diaminopyrimidine nucleoside triphosphate + Formate + H+ in the cytosol. Formamidopyrimidine Nucleoside Triphosphate 7, 8-8, 9-Dihydrolase (EC 3.5.4.16), encoded by BD89_RS10495 or (BD89_RS03045 or WP_001065705.1). MetaNetX MNXR85297.
- 2,5-Diaminopyrimidine nucleoside triphosphate → 2,5-Diamino-6-(5-triphosphoryl-3,4-trihydroxy-2-oxopentyl)- amino-4-oxopyrimidine in the cytosol. GTP 7, 8-8, 9-Dihydrolase (EC 3.5.4.16), encoded by BD89_RS10495 or (BD89_RS03045 or WP_001065705.1). MetaNetX MNXR74388.
- 7,8-dihydroneopterin 3-triphosphate(4-) + H2O → 2,5-Diamino-6-(5-triphosphoryl-3,4-trihydroxy-2-oxopentyl)- amino-4-oxopyrimidine in the cytosol. 2-Amino-4-Hydroxy-6- (Erythro-1, 2, 3-Trihydroxypropyl) Dihydropteridine Triphosphate 7, 8-8, 9-Dihydrolase (EC 3.5.4.16), encoded by BD89_RS10495 or (BD89_RS03045 or WP_001065705.1). MetaNetX MNXR74304.

Genes: BD89_RS05185, WP_000004459.1, 1005415.3.1590.peg, 1005415.3.2449_22.peg, 1005415.3.4180_21.peg, BD89_RS21455, WP_001301493.1, 1005415.3.3640.peg, BD89_RS13805, BD89_RS23070, WP_000624372.1, 1005415.3.267_12.peg, 1005415.3.3124_11_19.peg, 1005415.3.3900_7.peg, WP_000764731.1, BD89_RS05655, WP_000445231.1, 1005415.3.4022.peg, WP_001028610.1, BD89_RS08890, BD89_RS09735, BD89_RS06965, WP_000192748.1, WP_000555853.1, BD89_RS15930, 1005415.3.363.peg, WP_001008791.1, BD89_RS01705, BD89_RS20685, BD89_RS10495, BD89_RS03045, WP_001065705.1

Subsystem: Folate metabolism